4-chloronitrobenzene degradation in an organism or community that the file does not name
Subsystem of output (mishakula-group/BioEMMA_article), a genome-scale metabolic model of an organism or community that the file does not name. It holds 8 reactions and 8 genes.

1. 2-oxopent-4-enoate hydratase, EC 4.2.1.80
   H2O + Oxopent-4-enoate -> 4-Hydroxy-2-oxovalerate  (cytosol)
   Genes: BJKHBEAE_03364

2. 2-Aminomuconate semialdehyde:NAD+ 6-oxidoreductase, EC 1.2.1.32
   H2O + NAD + 2-Aminomuconate semialdehyde <-> 3 H+ + NADH + o-Aminomuconate  (cytosol)
   Genes: BJKHBEAE_00715 or BJKHBEAE_02900 or BJKHBEAE_02964 or BJKHBEAE_03328 or BJKHBEAE_03969 or BJKHBEAE_04001 or BJKHBEAE_04169

3. 4-Carboxy-4-hydroxy-2-oxoadipate hydro-lyase, EC 4.2.1.80
   4-Carboxy-4-hydroxy-2-oxoadipate <-> H2O + 4-Carboxy-2-oxo-3-hexenedioate  (cytosol)
   Genes: BJKHBEAE_03364

4. rxn03609, EC 4.2.1.80
   H2O + 2-Oxohex-trans-4-enoate <-> 4-Hydroxy-2-oxohexanoate  (cytosol)
   Genes: BJKHBEAE_03364

5. 2-hydroxy-5-methyl-cis,cis-muconic semialdehyde:NAD+ 6-oxidoreductase, EC 1.2.1.32
   H2O + NAD + 2-Hydroxy-5-methyl-cis,cis-muconic semialdehyde <-> 2 H+ + NADH + 2-Hydroxy-5-methyl-cis,cis-muconate  (cytosol)
   Genes: BJKHBEAE_00715 or BJKHBEAE_02900 or BJKHBEAE_02964 or BJKHBEAE_03328 or BJKHBEAE_03969 or BJKHBEAE_04001 or BJKHBEAE_04169

6. 4-Hydroxy-2-oxohexanoate hydro-lyase, EC 4.2.1.80
   H2O + 2-Hydroxy-cis-hex-2,4-dienoate -> 4-Hydroxy-2-oxohexanoate  (cytosol)
   Genes: BJKHBEAE_03364

7. 4-oxalmesaconate hydratase, EC 4.2.1.80
   H2O + 4-Carboxy-2-hydroxyhexa-2,4-dienedioate <-> 4-oxalcitromalate  (cytosol)
   Genes: BJKHBEAE_03364

8. 2-keto-4-pentenoate (vinylpyruvate)hydratase, EC 4.2.1.80
   H2O + 2-keto-4-pentenoate -> 4-Hydroxy-2-oxovalerate  (cytosol)
   Genes: BJKHBEAE_03364